Primary bile acid biosynthesis in Limosilactobacillus secaliphilus
Subsystem of Lactobacillus secaliphilus strain DSM 17896 (Tjmoutinho/Lactobacillus), a genome-scale metabolic model of Limosilactobacillus secaliphilus. It holds 6 reactions and 3 genes.
The model file names no subsystems; reactions are grouped by the subsystem or pathway that their identifiers have in BiGG, VMH, KEGG or MetaCyc, so a group may be only a fragment of its pathway.

1. chenodeoxycholoyltaurine amidohydrolase, EC 3.5.1.24, 3.5.1.74
   H2O + Taurochenodeoxycholate <-> Taurine + Chenodiol  (cytosol)
   Genes: 396268_._3_._peg_._448 or 396268_._3_._peg_._677

2. Taurocholate amidohydrolase, EC 3.5.1.24
   H2O + Taurocholate <-> Taurine + Cholate  (cytosol)
   Genes: 396268_._3_._peg_._448 or 396268_._3_._peg_._677

3. Glycocholate amidohydrolase, EC 3.5.1.24
   H2O + Glycocholate <-> Glycine + Cholate  (cytosol)
   Genes: 396268_._3_._peg_._448 or 396268_._3_._peg_._677

4. Glycochenodeoxycholate amidohydrolase, EC 3.5.1.24
   H2O + Glycochenodeoxycholate <-> Glycine + Chenodiol  (cytosol)
   Genes: 396268_._3_._peg_._448 or 396268_._3_._peg_._677

5. 3alpha,7alpha,12alpha,24-tetrahydroxy-5beta-cholestanoyl-CoA:NAD+ oxidoreductase, EC 1.1.1.35
   NAD + 3alpha,7alpha,12alpha,24-Tetrahydroxy-5beta-cholestanoyl-CoA <-> NADH + H+ + 3alpha,7alpha,12alpha-Trihydroxy-5beta-24-oxocholestanoyl-CoA  (cytosol)
   Genes: 396268_._3_._peg_._1392

6. 3alpha,7alpha,24-trihydroxy-5beta-cholestanoyl-CoA:NAD+ oxidoreductase, EC 1.1.1.35
   NAD + 3alpha,7alpha,24-Trihydroxy-5beta-cholestanoyl-CoA <-> NADH + H+ + 3alpha,7alpha-Dihydroxy-5beta-24-oxocholestanoyl-CoA  (cytosol)
   Genes: 396268_._3_._peg_._1392